Primary bile acid biosynthesis in Bifidobacterium ruminantium
Subsystem of 78346.15 (emmamglass/ProbioticsAndWomensHealth), a genome-scale metabolic model of Bifidobacterium ruminantium. It holds 4 reactions and 1 gene.
The model file names no subsystems; reactions are grouped by the subsystem or pathway that their identifiers have in BiGG, VMH, KEGG or MetaCyc, so a group may be only a fragment of its pathway.
Identifiers like badl:BADO_0911 are KEGG genes, often of other species, which seem to stand in for this genome's matching genes.

- Glycochenodeoxycholate + H2O <-> Chenodiol + Glycine in the cytosol. Glycochenodeoxycholate amidohydrolase (EC 3.5.1.24), encoded by badl:BADO_0911.
- Glycocholate + H2O <-> Cholate + Glycine in the cytosol. Glycocholate amidohydrolase (EC 3.5.1.24), encoded by badl:BADO_0911.
- Taurocholate + H2O <-> Taurine + Cholate in the cytosol. Taurocholate amidohydrolase (EC 3.5.1.24), encoded by badl:BADO_0911.
- Taurochenodeoxycholate + H2O <-> Taurine + Chenodiol in the cytosol. chenodeoxycholoyltaurine amidohydrolase (EC 3.5.1.24, 3.5.1.74), encoded by badl:BADO_0911.